Ectocarpus_Saccharina_orthofinder (natJimenez/eukaryo_methods): ethylene biosynthesis V (engineered)
Organism: an organism or community that the file does not name
6 reactions and 21 genes.

1. enolase
   2-phospho-D-glycerate <-> H2O + phosphoenolpyruvate  (cytosol)
   Genes: (CBN76679.1) or (CBJ32586.1) or (CBN78148.1)

2. phosphoglycerate mutase
   2-phospho-D-glycerate <-> 3-phospho-D-glycerate  (cytosol)
   Genes: (CBN79496.1) or (CBJ28845.1) or (CBN79553.1 and CBN79554.1) or (CBN78717.1) or (CBN75661.1) or (CBN79401.1 and CBN79400.1) or (CBJ32671.1) or (CBJ28520.1) or (CBJ48614.1) or (CBN78654.1) or (CBN75597.1) or (CBJ33526.1)

3. citrate synthase
   acetyl-CoA + H2O + oxaloacetate -> citrate + CoA + H+  (cytosol)
   Genes: CBN76071.1

4. citrate hydro-lyase (cis-aconitate-forming)
   citrate <-> cis-aconitate + H2O  (cytosol)
   Genes: (CBJ30630.1) or (CBN77769.1)

5. cis-aconitate hydratase
   H2O + cis-aconitate <-> D-threo-isocitrate  (cytosol)
   Genes: (CBJ30630.1) or (CBN77769.1)

6. isocitrate dehydrogenase
   D-threo-isocitrate + NADP+ <-> 2-oxoglutarate + CO2 + NADPH  (cytosol)
   Genes: CBJ26877.1